CITRIC ACID CYCLE in an organism or community that the file does not name
Subsystem of AUG15_reduced_model_CF_WT_P6_Bio143 (LewisLabUCSD/iCHO3K), a genome-scale metabolic model of an organism or community that the file does not name. It holds 18 reactions and 22 genes.

reaction | equation | compartment | EC | gene rule | PMID
isocitrate dehydrogenase (NADP) | NADP+ + isocitrate <=> H+ + NADPH + oxalatosuccinate(3-) | cytosol | 1.1.1.42 | Idh1 or LOC100761102 | -
oxalosuccinate carboxy-lyase | H+ + oxalatosuccinate(3-) <=> 2-oxoglutarate + co2 | cytosol | 1.1.1.42 | Idh1 or LOC100761102 | -
fumarase | fumarate + h2o <=> (s)-malate(2-) | cytosol | 4.2.1.2 | Fh | -
malate dehydrogenase | NAD+ + (s)-malate(2-) <=> H+ + NADH + oxaloacetate | cytosol | 1.1.1.299, 1.1.1.37 | Mdh1b or Mdh1 | -
isocitrate dehydrogenase (NADP) | NADP+ + isocitrate => 2-oxoglutarate + co2 + NADPH | cytosol | - | Idh1 or LOC100761102 | -
Isocitrate dehydrogenase (NADP+) | isocitrate + NADP+ => 2-oxoglutarate + co2 + NADPH | peroxisome | 1.1.1.42 | Idh1 or LOC100761102 | -
Succinate:Ubiquinone Oxidoreductase | succinate + ubiquinone-10 => ubiquinol-10 + fumarate | mitochondrion | - | Sdha and Sdhb and Sdhc and Sdhd | -
fumarase, mitochondrial | h2o + fumarate <=> (s)-malate(2-) | mitochondrion | 4.2.1.2 | Fh | -
malate dehydrogenase, mitochondrial | NAD+ + (s)-malate(2-) <=> H+ + oxaloacetate + NADH | mitochondrion | 1.1.1.299, 1.1.1.37 | Mdh2 | -
citrate synthase | h2o + acetyl-coa + oxaloacetate => CoA + H+ + citrate | mitochondrion | 2.3.3.1, 2.3.3.16, 2.3.3.3 | Cs | -
Aconitase (half-reaction A, Citrate hydro-lyase) | citrate <=> h2o + cis-aconitate | mitochondrion | - | Aco2 | -
Aconitase (half-reaction B, Isocitrate hydro-lyase) | isocitrate <=> h2o + cis-aconitate | mitochondrion | - | Aco2 | -
Aconitate hydratase | citrate <=> isocitrate | mitochondrion | 4.2.1.3 | Aco2 | -
Isocitrate dehydrogenase (NAD+) | NAD+ + isocitrate => 2-oxoglutarate + NADH + co2 | mitochondrion | 1.1.1.286, 1.1.1.41 | (Idh3a and Idh3b and Idh3g) or LOC100772968 | -
Isocitrate dehydrogenase (NADP+) | NADP+ + isocitrate <=> 2-oxoglutarate + co2 + NADPH | mitochondrion | - | Idh2 or LOC100764431 | -
L-Alanine:2-oxoglutarate aminotransferase Glutamate metabolism / Alanine and aspartate metabolism EC:2.6.1.2 | l-alanine + 2-oxoglutarate <=> pyruvate + l-glutamate(1-) | mitochondrion | - | Gpt2 | -
Succinate--CoA ligase (GDP-forming) | CoA + succinate + gtp c10h12n5o14p3 <=> phosphate + succinyl-coa + gdp c10h12n5o11p2 | mitochondrion | 6.2.1.4 | Suclg1 and Suclg2 | -
Succinate--CoA ligase (ADP-forming) | CoA + succinate + atp c10h12n5o13p3 <=> adp c10h12n5o10p2 + phosphate + succinyl-coa | mitochondrion | 6.2.1.5 | Suclg1 and Sucla2 | -

Genes: Aco2, Idh1, LOC100761102, Cs, Fh, Idh3a, Idh3b, Idh3g, LOC100772968, Idh2, LOC100764431, Mdh1b, Mdh1, Mdh2, Gpt2, Sdha, Sdhb, Sdhc, Sdhd, Suclg1, Suclg2, Sucla2